AUG25_reduced_model_CF_WT_P4_Bio142 (LewisLabUCSD/iCHO3K): PENTOSE PHOSPHATE PATHWAY
Organism: an organism or community that the file does not name
28 reactions and 29 genes.

1. 5-dehydro-D-gluconate reductase (5DGLCNR), EC 1.1.1, 1.1.1.69
   nicotinamide adenine dinucleotide phosphate + d-gluconate <=> proton + nicotinamide adenine dinucleotide phosphate - reduced + 5-dehydro-d-gluconate  (cytosol)

2. GapFill-R01738
   nicotinamide adenine dinucleotide + d-gluconate <=> proton + nicotinamide adenine dinucleotide - reduced + 5-dehydro-d-gluconate  (cytosol)
   Genes: Akr1b1 or Akr1b8

3. Gluconokinase (BiGGRxn39)
   atp c10h12n5o13p3 [cytosol] + d-gluconate [cytosol] <=> proton [cytosol] + adp c10h12n5o10p2 [cytosol] + 6-phospho-d-gluconate [endoplasmic reticulum]
   Genes: Idnk or LOC103158792

4. phosphogluconate dehydrogenase, endoplasmic reticulum (GNDer), EC 1.1.1.351, 1.1.1.44
   6-phospho-d-gluconate + nicotinamide adenine dinucleotide phosphate => co2 + nicotinamide adenine dinucleotide phosphate - reduced + d-ribulose 5-phosphate(2-)  (endoplasmic reticulum)
   Genes: Pgd

5. D-Ribose-5-phosphate ketol-isomerase Pentose phosphate pathway EC:5.3.1.6 (r0249)
   alpha-d-ribose 5-phosphate <=> d-ribulose 5-phosphate(2-)  (endoplasmic reticulum)
   Genes: LOC100763768 or Rpia or LOC100774704

6. glucose-6-phosphate dehydrogenase, endoplasmic reticulum (G6PDH1rer)
   d-glucose 6-phosphate + nicotinamide adenine dinucleotide <=> proton + 6-phospho-d-glucono-1,5-lactone + nicotinamide adenine dinucleotide - reduced  (endoplasmic reticulum)
   Genes: H6pd or G6pd

7. glucose 6-phosphate dehydrogenase, endoplasmic reticulum (G6PDH2rer)
   d-glucose 6-phosphate + nicotinamide adenine dinucleotide phosphate <=> proton + 6-phospho-d-glucono-1,5-lactone + nicotinamide adenine dinucleotide phosphate - reduced  (endoplasmic reticulum)
   Genes: H6pd or G6pd

8. 6-phosphogluconolactonase, endoplasmic reticulum (PGLer), EC 3.1.1.31
   h2o + 6-phospho-d-glucono-1,5-lactone => proton + 6-phospho-d-gluconate  (endoplasmic reticulum)
   Genes: H6pd

9. Glucose 6-Phosphate Dehydrogenase (G6PDH2r), EC 1.1.1.363, 1.1.1.49
   3 nicotinamide adenine dinucleotide phosphate + 3 d-glucose 6-phosphate => 3 proton + 3 nicotinamide adenine dinucleotide phosphate - reduced + 3 6-phospho-d-glucono-1,5-lactone  (cytosol)
   Genes: G6pd

10. 6-phosphogluconolactonase (PGL), EC 3.1.1.31
   h2o + 6-phospho-d-glucono-1,5-lactone => proton + 6-phospho-d-gluconate  (cytosol)
   Genes: Pgls

11. GAUGE-R10221
   nicotinamide adenine dinucleotide + 6-phospho-d-gluconate <=> nicotinamide adenine dinucleotide - reduced + co2 + d-ribulose 5-phosphate(2-)  (cytosol)
   Genes: Pgd

12. ribulose 5-phosphate 3-epimerase (RPE), EC 5.1.3.1
   d-ribulose 5-phosphate(2-) <=> d-xylulose 5-phosphate(2-)  (cytosol)
   Genes: Rpe

13. transketolase (TKT1), EC 2.2.1.1
   alpha-d-ribose 5-phosphate + d-xylulose 5-phosphate(2-) <=> glyceraldehyde 3-phosphate + sedoheptulose 7-phosphate  (cytosol)
   Genes: Tktl1 or Tkt or Tktl2

14. transaldolase (TALA), EC 2.2.1.2
   glyceraldehyde 3-phosphate + sedoheptulose 7-phosphate <=> d-fructose 6-phosphate + d-erythrose 4-phosphate  (cytosol)
   Genes: Taldo1 or LOC100773203

15. transketolase (TKT2), EC 2.2.1.1
   d-xylulose 5-phosphate(2-) + d-erythrose 4-phosphate <=> d-fructose 6-phosphate + glyceraldehyde 3-phosphate  (cytosol)
   Genes: Tktl1 or Tkt or Tktl2

16. ribose-5-phosphate isomerase (RPI), EC 5.3.1.6
   alpha-d-ribose 5-phosphate <=> d-ribulose 5-phosphate(2-)  (cytosol)
   Genes: LOC100763768 or Rpia or LOC100774704

17. phosphogluconate dehydrogenase (GND), EC 1.1.1.351, 1.1.1.44
   nicotinamide adenine dinucleotide phosphate + 6-phospho-d-gluconate => co2 + nicotinamide adenine dinucleotide phosphate - reduced + d-ribulose 5-phosphate(2-)  (cytosol)
   Genes: Pgd

18. L-gulonate 3-dehydrogenase (GULN3D), EC 1.1.1.45
   nicotinamide adenine dinucleotide + l-gulonate <=> proton + nicotinamide adenine dinucleotide - reduced + 3-dehydro-l-gulonate  (cytosol)
   Genes: Cryl1

19. dehydro-L-gulonate decarboxylase (DGULND), EC 4.1.1.34
   proton + 3-dehydro-l-gulonate => co2 + l-xylulose  (cytosol)

20. xylulose reductase (XYLUR), EC 1.1.1.10
   proton + nicotinamide adenine dinucleotide phosphate - reduced + l-xylulose <=> nicotinamide adenine dinucleotide phosphate + xylitol c5h12o5  (cytosol)
   Genes: Dcxr

21. Xylitol:NADP+ Oxidoreductase (HMR_4592)
   proton + nicotinamide adenine dinucleotide phosphate - reduced + aldehydo-d-xylose <=> nicotinamide adenine dinucleotide phosphate + xylitol c5h12o5  (cytosol)
   Genes: Akr1b1 or Akr1b8 or LOC100757262 or LOC100758120

22. xylitol dehydrogenase (D-xyulose-forming) (XYLTD_Dr)
   nicotinamide adenine dinucleotide + xylitol c5h12o5 <=> proton + nicotinamide adenine dinucleotide - reduced + d-xylulose  (cytosol)

23. gulonate dehydrogenase, endoplasmic reticulum (GULNDer), EC 1.1.1.19, 1.1.1.2
   proton + nicotinamide adenine dinucleotide phosphate - reduced + d-glucuronate <=> nicotinamide adenine dinucleotide phosphate + l-gulonate  (endoplasmic reticulum)
   Genes: Akr1a1

24. phosphopentomutase (PPM), EC 5.4.2, 5.4.2.2, 5.4.2.7
   alpha-d-ribose 1-phosphate <=> alpha-d-ribose 5-phosphate  (cytosol)
   Genes: Pgm1 or Pgm2

25. phosphoribosylpyrophosphate synthetase (PRPPS), EC 2.7.6.1
   atp c10h12n5o13p3 + alpha-d-ribose 5-phosphate <=> amp c10h12n5o7p + proton + 5-phospho-alpha-d-ribose 1-diphosphate  (cytosol)
   Genes: Prps2 or LOC100759137 or Prps1 or LOC100762070

26. 2-Deoxy-D-ribose 1-phosphate 1,5-phosphomutase Pentose phosphate pathway EC:5.4.2.7 (r0570)
   2-deoxy-d-ribose 1-phosphate <=> 2-deoxy-d-ribose 5-phosphate  (cytosol)
   Genes: Pgm2

27. deoxyribose-phosphate aldolase (DRPA), EC 4.1.2.4
   2-deoxy-d-ribose 5-phosphate => acetaldehyde + glyceraldehyde 3-phosphate  (cytosol)
   Genes: Dera

28. Gluconokinase (RE0124C)
   atp c10h12n5o13p3 + d-gluconate => proton + adp c10h12n5o10p2 + 6-phospho-d-gluconate  (cytosol)
   Genes: Idnk or LOC103158792

Genes: Idnk, LOC103158792, Dera, H6pd, G6pd, Akr1b1, Akr1b8, Pgd, Cryl1, Akr1a1, LOC100757262, LOC100758120, Pgls, Pgm1, Pgm2, Prps2, LOC100759137, Prps1, LOC100762070, LOC100763768, Rpia, LOC100774704, Rpe, Taldo1, LOC100773203, Tktl1, Tkt, Tktl2, Dcxr